# De Novo Triacylglycerol Biosynthesis TG(18:4(6Z,9Z,12Z,15Z)/20:4(5Z,8Z,11Z,14Z)/22:0) (SMP0076107, PW077123)

Organism: Bos taurus
Category: Metabolite Pathway / Metabolic

## Description
A triglyceride (TG, triacylglycerol, TAG, or triacylglyceride) is an ester derived from glycerol and three fatty acids. Triglycerides are the main constituents of body fat in humans and other animals, as well as vegetable fat. They are also present in the blood to enable the bidirectional transference of adipose fat and blood glucose from the liver, and are a major component of human skin oils (Wikipedia). De novo biosynthesis of triglycerides is also known as the phosphatidic acid pathway, and it is mainly associated with the liver and adipose tissue. All membrane-localized enzymes are coloured dark green in the image. First, dihydroxyacetone phosphate (or glycerone phosphate) from glycolysis is used by the cytosolic enzyme glycerol-3-phosphate dehydrogenase [NAD(+)] to synthesize sn-glycerol 3-phosphate. Second, the mitochondrial outer membrane enzyme glycerol-3-phosphate acyltransferase esterifies an acyl-group to the sn-1 position of sn-glycerol 3-phosphate to form 1-acyl-sn-glycerol 3-phosphate (lysophosphatidic acid or LPA). The next three steps are localized to the endoplasmic reticulum membrane. The enzyme 1-acyl-sn-glycerol-3-phosphate acyltransferase converts LPA into phosphatidic acid (1,2-diacyl-sn-glycerol 3-phosphate) by esterifying an acyl-group to the sn-2 position of the glycerol backbone. Next, magnesium-dependent phosphatidate phosphatase catalyzes the conversion of phosphatidic acid into diacylglycerol. Last, the enzyme diacylglycerol O-acyltransferase synthesizes triacylglycerol from diacylglycerol and a fatty acyl-CoA.

## Reactions
1. NADH + Dihydroxyacetone phosphate + Hydrogen Ion => NAD + Glycerol 3-phosphate; catalysed by Glycerol-3-phosphate dehydrogenase [NAD(+)], cytoplasmic (GPD1)
2. Glycerol 3-phosphate + Stearidonoyl-CoA => Coenzyme A + LPA(18:4(6Z,9Z,12Z,15Z)/0:0); catalysed by Dihydroxyacetone phosphate acyltransferase (GNPAT)
3. Transport: LPA(18:4(6Z,9Z,12Z,15Z)/0:0) [Mitochondrial Outer Membrane] => LPA(18:4(6Z,9Z,12Z,15Z)/0:0) [Endoplasmic Reticulum Membrane]
4. Arachidonyl-CoA + LPA(18:4(6Z,9Z,12Z,15Z)/0:0) => Coenzyme A + PA(18:4(6Z,9Z,12Z,15Z)/20:4(5Z,8Z,11Z,14Z)); catalysed by 1-acyl-sn-glycerol-3-phosphate acyltransferase alpha (AGPAT1)
5. Water + PA(18:4(6Z,9Z,12Z,15Z)/20:4(5Z,8Z,11Z,14Z)) => DG(18:4(6Z,9Z,12Z,15Z)/20:4(5Z,8Z,11Z,14Z)/0:0) + Phosphate; catalysed by Lipin 1 (LPIN1)
6. DG(18:4(6Z,9Z,12Z,15Z)/20:4(5Z,8Z,11Z,14Z)/0:0) + Docosanoyl-CoA => Coenzyme A + TG(18:4(6Z,9Z,12Z,15Z)/20:4(5Z,8Z,11Z,14Z)/22:0); catalysed by Diacylglycerol O-acyltransferase 1 (DGAT1)

## Linked pathways
Glycolysis via Dihydroxyacetone phosphate

## Proteins
Glycerol-3-phosphate dehydrogenase [NAD(+)], cytoplasmic (GPD1, Q5EA88); Dihydroxyacetone phosphate acyltransferase (GNPAT, A4IF87); Lipin 1 (LPIN1, E1BPE8); Diacylglycerol O-acyltransferase 1 (DGAT1, Q8MK44); 1-acyl-sn-glycerol-3-phosphate acyltransferase alpha (AGPAT1, Q95JH2)

## Metabolites
Arachidonyl-CoA; Coenzyme A; DG(18:4(6Z,9Z,12Z,15Z)/20:4(5Z,8Z,11Z,14Z)/0:0); Dihydroxyacetone phosphate; Docosanoyl-CoA; Glycerol 3-phosphate; Hydrogen Ion; LPA(18:4(6Z,9Z,12Z,15Z)/0:0); NAD; NADH; PA(18:4(6Z,9Z,12Z,15Z)/20:4(5Z,8Z,11Z,14Z)); Phosphate; Stearidonoyl-CoA; TG(18:4(6Z,9Z,12Z,15Z)/20:4(5Z,8Z,11Z,14Z)/22:0); Water

## References
PMID 8944226, PMID 16305752, PMID 11860120, PMID 19393038, PMID 11827942, PMID 12077321